flavonoid di-C-glucosylation in an organism or community that the file does not name
Subsystem of MAG4 (Sahak212/metabolic_models), a genome-scale metabolic model of an organism or community that the file does not name. It holds 6 reactions and 5 genes.

1. 4-Coumarate:CoA ligase (AMP-forming) (rxn01182_c0), EC 6.2.1.12
   ATP + CoA + 4-Coumarate -> PPi + H+ + AMP + 4-Coumaroyl-CoA  (cytosol)
   Genes: contig_4_25535_27625

2. Caffeate:CoA ligase (AMP-forming) (rxn01427_c0), EC 6.2.1.12
   ATP + CoA + Caffeate -> PPi + H+ + AMP + Caffeoyl-CoA  (cytosol)
   Genes: contig_4_25535_27625

3. Ferulate:CoA ligase (AMP-forming) (rxn01571_c0), EC 6.2.1.34
   ATP + CoA + Ferulate -> PPi + H+ + AMP + Feruloyl-CoA  (cytosol)
   Genes: contig_1_38760_37165 or contig_2_708252_709658 or contig_2_866270_867724 or contig_3_343738_345120 or contig_4_25535_27625

4. Sinapate:CoA ligase (AMP-forming) (rxn01590_c0), EC 6.2.1.12
   ATP + CoA + Sinapate -> PPi + H+ + AMP + Sinapoyl-CoA  (cytosol)
   Genes: contig_4_25535_27625

5. trans-Cinnamate:CoA ligase (AMP-forming) (rxn01613_c0), EC 6.2.1.12
   ATP + CoA + (E)-Cinnamate -> PPi + H+ + AMP + Cinnamoyl-CoA  (cytosol)
   Genes: contig_4_25535_27625

6. 4-coumarate:CoA ligase (AMP-forming) (rxn04437_c0), EC 6.2.1.12
   ATP + CoA + 5-Hydroxyferulate -> PPi + AMP + 5-Hydroxyferuloyl-CoA  (cytosol)
   Genes: contig_4_25535_27625